One subsystem of Lactobacillus plantarum strain FlyG20.1.4 (Tjmoutinho/Lactobacillus), a genome-scale metabolic model of Lactiplantibacillus plantarum: 18 reactions and 5 genes.
The model file names no subsystems; reactions are grouped by the subsystem or pathway that their identifiers have in BiGG, VMH, KEGG or MetaCyc, so a group may be only a fragment of its pathway.

- 2 H+ + Cobalt-precorrin 8 <-> Cobyrinate in the cytosol. precorrin-8X methylmutase (EC 5.4.1.2, 5.4.99.60), encoded by 1590_._608_._peg_._1454.
- 3 H+ + Precorrin 8 <-> Hydrogenobyrinate in the cytosol. Precorrin 8X 11,12-methylmutase (EC 5.4.1.2, 5.4.99.61), encoded by 1590_._608_._peg_._1454.
- 2 H2O + 2 ATP + 2 L-Glutamine + Hydrogenobyrinate <-> 2 ADP + 2 Phosphate + 2 L-Glutamate + 2 H+ + Hydrogenobyrinate diamide in the cytosol. rxn06887 (EC 6.3.5.9), encoded by 1590_._608_._peg_._2914.
- ATP + L-Glutamate + tRNA-Glu -> PPi + AMP + H+ + L-Glutamyl-tRNA-Glu in the cytosol. L-Glutamate:tRNA(Glu) ligase (AMP-forming) (EC 6.1.1.17, 6.1.1.24), encoded by 1590_._608_._peg_._1356.
- Protoporphyrin + Fe2+ <-> Heme + 2 H+ in the cytosol. protoheme ferro-lyase (protoporphyrin-forming) (EC 4.99.1.1), encoded by 1590_._608_._peg_._486.
- Nicotinate ribonucleotide + Dimethylbenzimidazole -> H+ + Niacin + alpha-Ribazole 5'-phosphate in the cytosol. Nicotinate-nucleotide:dimethylbenzimidazole phospho-D-ribosyltransferase (EC 2.4.2.21), no gene assigned.
- H2O + alpha-Ribazole 5'-phosphate -> Phosphate + alpha-Ribazole in the cytosol. alpha-ribazole 5-phosphate phosphatase (EC 3.1.3.73), no gene assigned.
- alpha-Ribazole + Adenosylcobinamide-GDP -> H+ + GMP + Calomide in the cytosol. Adenosylcobalamin 5'-phosphate synthase (EC 2.7.8.26), no gene assigned.
- ATP + H+ + Cobinamide -> Triphosphate + Adenosyl cobinamide in the cytosol. ATP:cobinamide Cobeta-adenosyltransferase (EC 2.5.1.17), no gene assigned.
- ATP + Adenosyl cobinamide <-> ADP + H+ + Adenosyl cobinamide phosphate in the cytosol. Adenosyl cobinamide kinase (EC 2.7.1.156), encoded by 1590_._608_._peg_._2653.
- GTP + Adenosyl cobinamide <-> GDP + H+ + Adenosyl cobinamide phosphate in the cytosol. rxn04413 (EC 2.7.1.156), encoded by 1590_._608_._peg_._2653.
- GTP + Adenosyl cobinamide phosphate -> PPi + H+ + Adenosylcobinamide-GDP in the cytosol. Adenosyl cobinamide phosphate guanyltransferase (EC 2.7.7.62), no gene assigned.
- 6 H2O + 2 Protoporphyrin -> 3 O2 + 2 ProtoporphyrinogenIX in the cytosol. Protoporphyrinogen-IX:oxygen oxidoreductase (EC 1.3.3.4), no gene assigned.
- 2 H2O + 2 CO2 + ProtoporphyrinogenIX -> O2 + 2 H+ + CoproporphyrinogenIII in the cytosol. Coproporphyrinogen:oxygen oxidoreductase(decarboxylating) (EC 1.3.3.3), no gene assigned.
- 4 CO2 + CoproporphyrinogenIII -> 4 H+ + UroporphyrinogenIII in the cytosol. Uroporphyrinogen-III carboxy-lyase (EC 4.1.1.37), no gene assigned.
- 2 S-Adenosyl-L-methionine + UroporphyrinogenIII -> 2 S-Adenosyl-homocysteine + H+ + Precorrin 2 in the cytosol. S-Adenosyl-L-methionine:uroporphyrin-III C-methyltransferase (EC 2.1.1.107), no gene assigned.
- NAD + Precorrin 2 -> NADH + 2 H+ + Sirohydrochlorin in the cytosol. S-Adenosyl-L-methionine:uroporphyrin-III C-methyltransferase (EC 1.3.1.76), no gene assigned.
- Sirohydrochlorin + Fe2+ -> 2 H+ + Siroheme in the cytosol. S-Adenosyl-L-methionine:uroporphyrin-III C-methyltransferase (EC 4.99.1.4), no gene assigned.

Genes: 1590_._608_._peg_._2914, 1590_._608_._peg_._1356, 1590_._608_._peg_._2653, 1590_._608_._peg_._1454, 1590_._608_._peg_._486

Subsystem: Porphyrin and chlorophyll metabolism